Path2Models BMID000000140688: Benzoate degradation
Organism: Thermococcus barophilus (strain DSM 11836 / MP)
1 reaction and 1 gene.
The model assigns no subsystems; reactions are grouped by the KEGG pathway of their KEGG reaction, so a group may be only a fragment of its pathway. Arrows are two-way because the pipeline did not curate directions.

1. Acetyl-CoA:acetyl-CoA C-acetyltransferase (MNXR341_i), EC 2.3.1.16, 2.3.1.9
   CoA + acetoacetyl-CoA(4-) <=> 2 acetyl-CoA(4-)  (intracellular)
   Genes: TERMP_RS06490
   KEGG R00238